Pathway: Other glycan degradation - Rhizobium sp. Y9
KEGG pathway rhiy00511
Organism: Rhizobium sp. Y9 (Prokaryotes > Bacteria > Alphaproteobacteria > Rhizobium)
Projected from a reference pathway through KEGG orthologs, so not all of it need apply to this organism.
Only part of this genome's gene assignments is listed here.
Class: Metabolism > Glycan biosynthesis and metabolism

Genes:
* BLX90_05295: beta-mannosidase [K01192; EC 3.2.1.25]
* BLX90_10470: beta-N-acetylhexosaminidase [K12373; EC 3.2.1.52]
